Zeatin biosynthesis in Mycobacterium gilvum (strain PYR-GCK)
Subsystem of Path2Models BMID000000141073, a genome-scale metabolic model of Mycobacterium gilvum (strain PYR-GCK). It holds 1 reaction and 1 gene.
The model assigns no subsystems; reactions are grouped by the KEGG pathway of their KEGG reaction, so a group may be only a fragment of its pathway. Arrows are two-way because the pipeline did not curate directions.

- Dimethylallyl diphosphate + polynucleotide ⇌ diphosphate(3-) + tRNA containing 6-isopentenyladenosine in the intracellular. delta2-isopentenyl-diphosphate:tRNA isopentenyltransferase (EC 2.5.1.75, 2.5.1.8), encoded by Mflv_3962. KEGG R01122.